Vitamin B6 metabolism in Lactiplantibacillus plantarum
Subsystem of Lactobacillus plantarum strain PC520 (Tjmoutinho/Lactobacillus), a genome-scale metabolic model of Lactiplantibacillus plantarum. It holds 7 reactions and 4 genes.
The model file names no subsystems; reactions are grouped by the subsystem or pathway that their identifiers have in BiGG, VMH, KEGG or MetaCyc, so a group may be only a fragment of its pathway.

- H2O + NAD + D-Erythrose4-phosphate -> NADH + 2 H+ + 4-Phosphoerythronate in the cytosol. D-erythrose 4-phosphate:NAD+ oxidoreductase (EC 1.2.1.72), encoded by 1590_._601_._peg_._1058.
- ATP + Pyridoxal <-> ADP + Pyridoxal phosphate + H+ in the cytosol. ATP:pyridoxal 5'-phosphotransferase (EC 2.7.1.35), encoded by 1590_._601_._peg_._853.
- H2O + 4-(Phosphonooxy)-threonine -> Phosphate + 4-Hydroxy-L-threonine in the cytosol. O-Phospho-4-hydroxy-L-threonine phospho-lyase (adding water) (EC 4.2.3.1), encoded by 1590_._601_._peg_._2893.
- ATP + Pyridoxol <-> ADP + H+ + Pyridoxine phosphate in the cytosol. ATP:pyridoxine 5'-phosphotransferase (EC 2.7.1.-, 2.7.1.35), encoded by 1590_._601_._peg_._853.
- ATP + PM <-> ADP + H+ + Pyridoxamine phosphate in the cytosol. ATP:pyridoxal 5'-phosphotransferase (EC 2.7.1.35), encoded by 1590_._601_._peg_._853.
- 2-Oxoglutarate + 4-(Phosphonooxy)-threonine <-> L-Glutamate + 2-Oxo-3-hydroxy-4-phosphobutanoate in the cytosol. O-Phospho-4-hydroxy-L-threonine:2-oxoglutarate aminotransferase (EC 2.6.1.52), encoded by 1590_._601_._peg_._527.
- L-Glutamine + Glyceraldehyde3-phosphate + D-Ribulose5-phosphate -> 3 H2O + Phosphate + Pyridoxal phosphate + L-Glutamate + H+ in the cytosol. Pyridoxal 5-phosphate synthase, no gene assigned.

Genes: 1590_._601_._peg_._1058, 1590_._601_._peg_._853, 1590_._601_._peg_._2893, 1590_._601_._peg_._527